One subsystem of modelKMX_SOD (edkerk/pcSecYeastSpecies), a genome-scale metabolic model of an organism or community that the file does not name: 21468 reactions and 269 genes (part 12 of 97).
The model file names no subsystems; reactions are grouped by the subsystem or pathway that their identifiers have in BiGG, VMH, KEGG or MetaCyc, so a group may be only a fragment of its pathway.

1524. KLMA 60281 GPI G6 M9 ERAD misfold sec Kar2p complex
   10 H2O[endoplasmic reticulum] + 10 ATP [endoplasmic reticulum] + KLMA_60281_GPI_G6_M9 [endoplasmic reticulum] => 10 H+[endoplasmic reticulum] + 10 phosphate [endoplasmic reticulum] + 10 ADP [endoplasmic reticulum] + KLMA_60281_GPI_G6_M9_misf [endoplasmic reticulum]

1525. KLMA 30164 GPI G6 M9 cycle accumulation sec acc kar2p complex
   110 H2O[endoplasmic reticulum] + 110 ATP [endoplasmic reticulum] + KLMA_30164_GPI_G6_M9_misf2 [endoplasmic reticulum] => 110 H+[endoplasmic reticulum] + 110 phosphate [endoplasmic reticulum] + 110 ADP [endoplasmic reticulum] + KLMA_30164_GPI_G6_M9_misfolding_acc [endoplasmic reticulum]

1526. KLMA_30194_ERNG_FLI_NG_Cwh41p_complex ER Glycan trimming I
   6 H2O[endoplasmic reticulum] + KLMA_30194_G3M9 [endoplasmic reticulum] => 6 D-glucose[endoplasmic reticulum] + KLMA_30194_G2M9 [endoplasmic reticulum]

1527. KLMA_30194_ERNG_FLII_NG_Rot2p_complex ER Glycan trimming II
   6 H2O[endoplasmic reticulum] + KLMA_30194_G2M9 [endoplasmic reticulum] => 6 D-glucose[endoplasmic reticulum] + KLMA_30194_G1M9 [endoplasmic reticulum]

1528. KLMA_30194_ERNG_FLIII_NG_Rot2p_complex ER Glycan trimming III
   6 H2O[endoplasmic reticulum] + KLMA_30194_G1M9 [endoplasmic reticulum] => 6 D-glucose[endoplasmic reticulum] + KLMA_30194_M9 [endoplasmic reticulum]

1529. KLMA_30194_ERNG_FLIV_NG_Mns1p_complex ER demanosylation I
   6 H2O[endoplasmic reticulum] + KLMA_30194_M9 [endoplasmic reticulum] => 6 D-mannose [endoplasmic reticulum] + KLMA_30194_M8 [endoplasmic reticulum]

1530. KLMA_30194_M8_COPII_TransM_ERGL1B_sec_Sec12p_Sar1p_Sec23p_Sec24p_Bet1p_Bos1p_complex Pre budding complex forming for soluble proteins
   H2O[endoplasmic reticulum] + GTP [endoplasmic reticulum] + KLMA_30194_M8 [endoplasmic reticulum] => H+[endoplasmic reticulum] + GDP [endoplasmic reticulum] + phosphate [endoplasmic reticulum] + KLMA_30194_M8_COP_coated [endoplasmic reticulum]

1531. KLMA_30194_M8_COPII_common_ERGLA_Sec12p_Sar1p_Sec23p_Sec24p_Erv29p COPII formation
   KLMA_30194_M8_COP_coated [endoplasmic reticulum] => KLMA 30194 M8 COP coated [cytoplasm]

1532. KLMA_30194_M8_COPII_common_ERGLA_Ypt1p_Uso1p_bug1p_Bet3p_Bet5p_Trs20p_Trs23p_Trs31p_Trs33p COPII fusion
   H2O [cytoplasm] + GTP [cytoplasm] + KLMA 30194 M8 COP coated [cytoplasm] => H+ [cytoplasm] + phosphate [cytoplasm] + GDP [cytoplasm] + KLMA 30194 M8[Golgi] [Golgi]

1533. KLMA 30194 M9 ERAD misfold sec Kar2p complex
   23 H2O[endoplasmic reticulum] + 23 ATP [endoplasmic reticulum] + KLMA_30194_M9 [endoplasmic reticulum] => 23 H+[endoplasmic reticulum] + 23 phosphate [endoplasmic reticulum] + 23 ADP [endoplasmic reticulum] + KLMA_30194_M9_misf [endoplasmic reticulum]

1534. KLMA_30194_M9_ER demanosylation_s_ERAD3A_sec_Mns1p_complex
   6 H2O[endoplasmic reticulum] + KLMA_30194_M9_misf_G1 [endoplasmic reticulum] => 6 D-mannose [endoplasmic reticulum] + KLMA_30194_M9_misf_G2 [endoplasmic reticulum]

1535. KLMA_30194_M9_ERNG_FL_NG_Htm1p_Pdi1P complex ER demanosylation
   6 H2O[endoplasmic reticulum] + KLMA_30194_M9_misf_G2 [endoplasmic reticulum] => 6 D-mannose [endoplasmic reticulum] + KLMA_30194_M9_misf_G3 [endoplasmic reticulum]

1536. KLMA 30194 M9 cycle accumulation sec acc kar2p complex
   230 H2O[endoplasmic reticulum] + 230 ATP [endoplasmic reticulum] + KLMA_30194_M9_misf2 [endoplasmic reticulum] => 230 H+[endoplasmic reticulum] + 230 phosphate [endoplasmic reticulum] + 230 ADP [endoplasmic reticulum] + KLMA_30194_M9_misfolding_acc [endoplasmic reticulum]

1537. KLMA_30204_ERNG_FLI_NG_Cwh41p_complex ER Glycan trimming I
   H2O[endoplasmic reticulum] + KLMA_30204_G3M9 [endoplasmic reticulum] => D-glucose[endoplasmic reticulum] + KLMA_30204_G2M9 [endoplasmic reticulum]

1538. KLMA_30204_ERNG_FLII_NG_Rot2p_complex ER Glycan trimming II
   H2O[endoplasmic reticulum] + KLMA_30204_G2M9 [endoplasmic reticulum] => D-glucose[endoplasmic reticulum] + KLMA_30204_G1M9 [endoplasmic reticulum]

1539. KLMA_30204_ERNG_FLIII_NG_Rot2p_complex ER Glycan trimming III
   H2O[endoplasmic reticulum] + KLMA_30204_G1M9 [endoplasmic reticulum] => D-glucose[endoplasmic reticulum] + KLMA_30204_M9 [endoplasmic reticulum]

1540. KLMA_30204_ERNG_FLIV_NG_Mns1p_complex ER demanosylation I
   H2O[endoplasmic reticulum] + KLMA_30204_M9 [endoplasmic reticulum] => D-mannose [endoplasmic reticulum] + KLMA_30204_M8 [endoplasmic reticulum]

1541. KLMA_30204_M8_COPII_TransM_ERGL1B_sec_Sec12p_Sar1p_Sec23p_Sec24p_Bet1p_Bos1p_complex Pre budding complex forming for soluble proteins
   H2O[endoplasmic reticulum] + GTP [endoplasmic reticulum] + KLMA_30204_M8 [endoplasmic reticulum] => H+[endoplasmic reticulum] + GDP [endoplasmic reticulum] + phosphate [endoplasmic reticulum] + KLMA_30204_M8_COP_coated [endoplasmic reticulum]

1542. KLMA_30204_M8_COPII_common_ERGLA_Sec12p_Sar1p_Sec23p_Sec24p_Erv29p COPII formation
   KLMA_30204_M8_COP_coated [endoplasmic reticulum] => KLMA 30204 M8 COP coated [cytoplasm]

1543. KLMA_30204_M8_COPII_common_ERGLA_Ypt1p_Uso1p_bug1p_Bet3p_Bet5p_Trs20p_Trs23p_Trs31p_Trs33p COPII fusion
   H2O [cytoplasm] + GTP [cytoplasm] + KLMA 30204 M8 COP coated [cytoplasm] => H+ [cytoplasm] + phosphate [cytoplasm] + GDP [cytoplasm] + KLMA 30204 M8[Golgi] [Golgi]

1544. KLMA 30204 M9 ERAD misfold sec Kar2p complex
   13 H2O[endoplasmic reticulum] + 13 ATP [endoplasmic reticulum] + KLMA_30204_M9 [endoplasmic reticulum] => 13 H+[endoplasmic reticulum] + 13 phosphate [endoplasmic reticulum] + 13 ADP [endoplasmic reticulum] + KLMA_30204_M9_misf [endoplasmic reticulum]

1545. KLMA_30204_M9_ER demanosylation_s_ERAD3A_sec_Mns1p_complex
   H2O[endoplasmic reticulum] + KLMA_30204_M9_misf_G1 [endoplasmic reticulum] => D-mannose [endoplasmic reticulum] + KLMA_30204_M9_misf_G2 [endoplasmic reticulum]

1546. KLMA_30204_M9_ERNG_FL_NG_Htm1p_Pdi1P complex ER demanosylation
   H2O[endoplasmic reticulum] + KLMA_30204_M9_misf_G2 [endoplasmic reticulum] => D-mannose [endoplasmic reticulum] + KLMA_30204_M9_misf_G3 [endoplasmic reticulum]

1547. KLMA 30204 M9 cycle accumulation sec acc kar2p complex
   130 H2O[endoplasmic reticulum] + 130 ATP [endoplasmic reticulum] + KLMA_30204_M9_misf2 [endoplasmic reticulum] => 130 H+[endoplasmic reticulum] + 130 phosphate [endoplasmic reticulum] + 130 ADP [endoplasmic reticulum] + KLMA_30204_M9_misfolding_acc [endoplasmic reticulum]

1548. KLMA 30208 ERAD misfold sec Kar2p complex
   3 H2O[endoplasmic reticulum] + 3 ATP [endoplasmic reticulum] + KLMA_30208 [endoplasmic reticulum] => 3 H+[endoplasmic reticulum] + 3 phosphate [endoplasmic reticulum] + 3 ADP [endoplasmic reticulum] + KLMA_30208_misf [endoplasmic reticulum]

1549. KLMA 30208 cycle accumulation sec acc kar2p complex
   30 H2O[endoplasmic reticulum] + 30 ATP [endoplasmic reticulum] + KLMA_30208_misf2 [endoplasmic reticulum] => 30 H+[endoplasmic reticulum] + 30 phosphate [endoplasmic reticulum] + 30 ADP [endoplasmic reticulum] + KLMA_30208_misfolding_acc [endoplasmic reticulum]

1550. KLMA_30208_COPII_TransM_ERGL1B_sec_Sec12p_Sar1p_Sec23p_Sec24p_Bet1p_Bos1p_complex Pre budding complex forming for soluble proteins
   H2O[endoplasmic reticulum] + GTP [endoplasmic reticulum] + KLMA_30208 [endoplasmic reticulum] => H+[endoplasmic reticulum] + GDP [endoplasmic reticulum] + phosphate [endoplasmic reticulum] + KLMA_30208_COP_coated [endoplasmic reticulum]

1551. KLMA_30208_COPII_common_ERGLA_Sec12p_Sar1p_Sec23p_Sec24p_Erv29p COPII formation
   KLMA_30208_COP_coated [endoplasmic reticulum] => KLMA 30208 COP coated [cytoplasm]

1552. KLMA_30208_COPII_common_ERGLA_Ypt1p_Uso1p_bug1p_Bet3p_Bet5p_Trs20p_Trs23p_Trs31p_Trs33p COPII fusion
   H2O [cytoplasm] + GTP [cytoplasm] + KLMA 30208 COP coated [cytoplasm] => H+ [cytoplasm] + phosphate [cytoplasm] + GDP [cytoplasm] + KLMA_30208[Golgi] [Golgi]

1553. KLMA 30221 ERAD misfold sec Kar2p complex
   13 H2O[endoplasmic reticulum] + 13 ATP [endoplasmic reticulum] + KLMA_30221 [endoplasmic reticulum] => 13 H+[endoplasmic reticulum] + 13 phosphate [endoplasmic reticulum] + 13 ADP [endoplasmic reticulum] + KLMA_30221_misf [endoplasmic reticulum]

1554. KLMA 30221 cycle accumulation sec acc kar2p complex
   130 H2O[endoplasmic reticulum] + 130 ATP [endoplasmic reticulum] + KLMA_30221_misf2 [endoplasmic reticulum] => 130 H+[endoplasmic reticulum] + 130 phosphate [endoplasmic reticulum] + 130 ADP [endoplasmic reticulum] + KLMA_30221_misfolding_acc [endoplasmic reticulum]

1555. KLMA_30221_COPII_TransM_ERGL1B_sec_Sec12p_Sar1p_Sec23p_Sec24p_Bet1p_Bos1p_complex Pre budding complex forming for soluble proteins
   H2O[endoplasmic reticulum] + GTP [endoplasmic reticulum] + KLMA_30221 [endoplasmic reticulum] => H+[endoplasmic reticulum] + GDP [endoplasmic reticulum] + phosphate [endoplasmic reticulum] + KLMA_30221_COP_coated [endoplasmic reticulum]

1556. KLMA_30221_COPII_common_ERGLA_Sec12p_Sar1p_Sec23p_Sec24p_Erv29p COPII formation
   KLMA_30221_COP_coated [endoplasmic reticulum] => KLMA 30221 COP coated [cytoplasm]

1557. KLMA_30221_COPII_common_ERGLA_Ypt1p_Uso1p_bug1p_Bet3p_Bet5p_Trs20p_Trs23p_Trs31p_Trs33p COPII fusion
   H2O [cytoplasm] + GTP [cytoplasm] + KLMA 30221 COP coated [cytoplasm] => H+ [cytoplasm] + phosphate [cytoplasm] + GDP [cytoplasm] + KLMA_30221[Golgi] [Golgi]

1558. KLMA_30233_ERNG_FLI_NG_Cwh41p_complex ER Glycan trimming I
   3 H2O[endoplasmic reticulum] + KLMA_30233_G3M9 [endoplasmic reticulum] => 3 D-glucose[endoplasmic reticulum] + KLMA_30233_G2M9 [endoplasmic reticulum]

1559. KLMA_30233_ERNG_FLII_NG_Rot2p_complex ER Glycan trimming II
   3 H2O[endoplasmic reticulum] + KLMA_30233_G2M9 [endoplasmic reticulum] => 3 D-glucose[endoplasmic reticulum] + KLMA_30233_G1M9 [endoplasmic reticulum]

1560. KLMA_30233_ERNG_FLIII_NG_Rot2p_complex ER Glycan trimming III
   3 H2O[endoplasmic reticulum] + KLMA_30233_G1M9 [endoplasmic reticulum] => 3 D-glucose[endoplasmic reticulum] + KLMA_30233_M9 [endoplasmic reticulum]

1561. KLMA_30233_ERNG_FLIV_NG_Mns1p_complex ER demanosylation I
   3 H2O[endoplasmic reticulum] + KLMA_30233_M9 [endoplasmic reticulum] => 3 D-mannose [endoplasmic reticulum] + KLMA_30233_M8 [endoplasmic reticulum]

1562. KLMA_30233_M8_COPII_TransM_ERGL1B_sec_Sec12p_Sar1p_Sec23p_Sec24p_Bet1p_Bos1p_complex Pre budding complex forming for soluble proteins
   H2O[endoplasmic reticulum] + GTP [endoplasmic reticulum] + KLMA_30233_M8 [endoplasmic reticulum] => H+[endoplasmic reticulum] + GDP [endoplasmic reticulum] + phosphate [endoplasmic reticulum] + KLMA_30233_M8_COP_coated [endoplasmic reticulum]

1563. KLMA_30233_M8_COPII_common_ERGLA_Sec12p_Sar1p_Sec23p_Sec24p_Erv29p COPII formation
   KLMA_30233_M8_COP_coated [endoplasmic reticulum] => KLMA 30233 M8 COP coated [cytoplasm]

1564. KLMA_30233_M8_COPII_common_ERGLA_Ypt1p_Uso1p_bug1p_Bet3p_Bet5p_Trs20p_Trs23p_Trs31p_Trs33p COPII fusion
   H2O [cytoplasm] + GTP [cytoplasm] + KLMA 30233 M8 COP coated [cytoplasm] => H+ [cytoplasm] + phosphate [cytoplasm] + GDP [cytoplasm] + KLMA 30233 M8[Golgi] [Golgi]

1565. KLMA 30233 M9 ERAD misfold sec Kar2p complex
   19 H2O[endoplasmic reticulum] + 19 ATP [endoplasmic reticulum] + KLMA_30233_M9 [endoplasmic reticulum] => 19 H+[endoplasmic reticulum] + 19 phosphate [endoplasmic reticulum] + 19 ADP [endoplasmic reticulum] + KLMA_30233_M9_misf [endoplasmic reticulum]

1566. KLMA_30233_M9_ER demanosylation_s_ERAD3A_sec_Mns1p_complex
   3 H2O[endoplasmic reticulum] + KLMA_30233_M9_misf_G1 [endoplasmic reticulum] => 3 D-mannose [endoplasmic reticulum] + KLMA_30233_M9_misf_G2 [endoplasmic reticulum]

1567. KLMA_30233_M9_ERNG_FL_NG_Htm1p_Pdi1P complex ER demanosylation
   3 H2O[endoplasmic reticulum] + KLMA_30233_M9_misf_G2 [endoplasmic reticulum] => 3 D-mannose [endoplasmic reticulum] + KLMA_30233_M9_misf_G3 [endoplasmic reticulum]

1568. KLMA 30233 M9 cycle accumulation sec acc kar2p complex
   190 H2O[endoplasmic reticulum] + 190 ATP [endoplasmic reticulum] + KLMA_30233_M9_misf2 [endoplasmic reticulum] => 190 H+[endoplasmic reticulum] + 190 phosphate [endoplasmic reticulum] + 190 ADP [endoplasmic reticulum] + KLMA_30233_M9_misfolding_acc [endoplasmic reticulum]

1569. KLMA_30234_GPI_removal of the unsaturated acyl chain at the sn-2 position of diacylglycerol to form lyso-GPI_Per1p
   H2O[endoplasmic reticulum] + KLMA_30234_GPI_G2 [endoplasmic reticulum] => oleate [endoplasmic reticulum] + KLMA_30234_GPI_G3 [endoplasmic reticulum]

1570. KLMA_30234_GPI_C26 saturated acyl chain is transferred to the sn-2 position_Gup1p
   hexacosanoyl-CoA [endoplasmic reticulum] + KLMA_30234_GPI_G3 [endoplasmic reticulum] => H+[endoplasmic reticulum] + coenzyme A[endoplasmic reticulum] + KLMA_30234_GPI_G4 [endoplasmic reticulum]

1571. KLMA_30234_GPI_the lipid moiety is further changed to ceramide consisting of PHS with a hydroxy-C26 fatty acid_Cwh43p_Gpi7p_Mcd4p_complex
   ceramide-3(C26) [endoplasmic reticulum] + KLMA_30234_GPI_G4 [endoplasmic reticulum] => 1,2-diacyl-sn-glycerol[endoplasmic reticulum] + KLMA_30234_GPI_G5 [endoplasmic reticulum]

1572. KLMA_30234_GPI_removes a PEtN on the second mannose_Ted1p
   H2O[endoplasmic reticulum] + KLMA_30234_GPI_G5 [endoplasmic reticulum] => O-phosphoethanolamine [endoplasmic reticulum] + KLMA_30234_GPI_G6 [endoplasmic reticulum]

1573. KLMA_30234_GPI_G6_M9_ER demanosylation_s_ERAD3A_sec_Mns1p_complex
   H2O[endoplasmic reticulum] + KLMA_30234_GPI_G6_M9_misf_G1 [endoplasmic reticulum] => D-mannose [endoplasmic reticulum] + KLMA_30234_GPI_G6_M9_misf_G2 [endoplasmic reticulum]

1574. KLMA_30234_GPI_G6_M9_ERNG_FL_NG_Htm1p_Pdi1P complex ER demanosylation
   H2O[endoplasmic reticulum] + KLMA_30234_GPI_G6_M9_misf_G2 [endoplasmic reticulum] => D-mannose [endoplasmic reticulum] + KLMA_30234_GPI_G6_M9_misf_G3 [endoplasmic reticulum]

1575. KLMA 30234 GPI G6 M9 GPImisfoldII
   H2O[endoplasmic reticulum] + KLMA_30234_GPI_G6_M9_misf_G3 [endoplasmic reticulum] => 6-O-2-O-alpha-D-mannosyl-(1-2)-{alpha-D-mannosyl-2-O-((2-aminoethyl)phosphoryl)-(1-2)-alpha-D-mannosyl-(1-6)-2-O-((2-aminoethyl)phosphoryl)-alpha-D-mannosyl-(1-4)-alpha-D-glucosaminyl}-O-inositol-P-ceramide C (C26) [endoplasmic reticulum] + KLMA_30234_GPI_G6_M9_misf_G4 [endoplasmic reticulum]

1576. KLMA_60419_GPI_GPI transfer using sugar and lipid dispatched from misfolded GPI protein_GPIR_complex
   6-O-2-O-alpha-D-mannosyl-(1-2)-{alpha-D-mannosyl-2-O-((2-aminoethyl)phosphoryl)-(1-2)-alpha-D-mannosyl-(1-6)-2-O-((2-aminoethyl)phosphoryl)-alpha-D-mannosyl-(1-4)-alpha-D-glucosaminyl}-O-inositol-P-ceramide C (C26) [endoplasmic reticulum] + KLMA_60419 [endoplasmic reticulum] => H2O[endoplasmic reticulum] + KLMA_60419_GPI_G6 [endoplasmic reticulum]

1577. KLMA_60419_GPI_G6_OG_EROG_Pmt2p_Pmt5p_Pmt1p_Pmt6p_Pmt4p_Pmt3p_complex ER O-glycosylation
   dolichyl D-mannosyl phosphate [endoplasmic reticulum] + KLMA_60419_GPI_G6 [endoplasmic reticulum] => dolichyl phosphate[endoplasmic reticulum] + KLMA_60419_GPI_G6_OG_M1 [endoplasmic reticulum]

1578. KLMA_60419_GPI_G6_OG_M1_ERNG_NG_OSTC_complex ER N-glycosylation
   9 Glucose(3)Mannose(9)GlucoseNAc(2)-PP-dolichol [endoplasmic reticulum] + KLMA_60419_GPI_G6_OG_M1 [endoplasmic reticulum] => 9 dolichyl phosphate[endoplasmic reticulum] + KLMA_60419_GPI_G6_OG_M1_G3M9 [endoplasmic reticulum]

1579. KLMA_60419_GPI_G6_OG_M1_ERNG_FLI_NG_Cwh41p_complex ER Glycan trimming I
   9 H2O[endoplasmic reticulum] + KLMA_60419_GPI_G6_OG_M1_G3M9 [endoplasmic reticulum] => 9 D-glucose[endoplasmic reticulum] + KLMA_60419_GPI_G6_OG_M1_G2M9 [endoplasmic reticulum]

1580. KLMA_60419_GPI_G6_OG_M1_ERNG_FLII_NG_Rot2p_complex ER Glycan trimming II
   9 H2O[endoplasmic reticulum] + KLMA_60419_GPI_G6_OG_M1_G2M9 [endoplasmic reticulum] => 9 D-glucose[endoplasmic reticulum] + KLMA_60419_GPI_G6_OG_M1_G1M9 [endoplasmic reticulum]

1581. KLMA_60419_GPI_G6_OG_M1_ERNG_FLIII_NG_Rot2p_complex ER Glycan trimming III
   9 H2O[endoplasmic reticulum] + KLMA_60419_GPI_G6_OG_M1_G1M9 [endoplasmic reticulum] => 9 D-glucose[endoplasmic reticulum] + KLMA_60419_GPI_G6_OG_M1_M9 [endoplasmic reticulum]

1582. KLMA_60419_GPI_G6_OG_M1_ERNG_FLIV_NG_Mns1p_complex ER demanosylation I
   9 H2O[endoplasmic reticulum] + KLMA_60419_GPI_G6_OG_M1_M9 [endoplasmic reticulum] => 9 D-mannose [endoplasmic reticulum] + KLMA_60419_GPI_G6_OG_M1_M8 [endoplasmic reticulum]

1583. KLMA_60419_GPI_G6_OG_M1_M8_COPII_GPI_ERGL1C_sec_Sec12p_Sar1p_Sec23p_Sec24p_Emp24p_Erp1p_Erp2p_Erv25p_Bos1p_Bet1p_complex Pre budding complex forming for GPI-anchored proteins
   H2O[endoplasmic reticulum] + GTP [endoplasmic reticulum] + KLMA_60419_GPI_G6_OG_M1_M8 [endoplasmic reticulum] => H+[endoplasmic reticulum] + GDP [endoplasmic reticulum] + phosphate [endoplasmic reticulum] + KLMA_60419_GPI_G6_OG_M1_M8_GPI_G1_COP [endoplasmic reticulum]

1584. KLMA_60419_GPI_G6_OG_M1_M8_COPII_GPI_ERGLB_Sec13p_Sec31p_Sec16p_Sed4p_Sec5p_Sec17p COPII formation
   KLMA_60419_GPI_G6_OG_M1_M8_GPI_G1_COP [endoplasmic reticulum] => KLMA 60419 GPI G6 OG M1 M8 GPI G2 COP [cytoplasm]

1585. KLMA_60419_GPI_G6_OG_M1_M8_COPII_GPI_ERGLB_Ypt1p_Uso1p_bug1p_Bet3p_Bet5p_Trs20p_Trs23p_Trs31p_Trs33p COPII fusion
   H2O [cytoplasm] + GTP [cytoplasm] + KLMA 60419 GPI G6 OG M1 M8 GPI G2 COP [cytoplasm] => H+ [cytoplasm] + phosphate [cytoplasm] + GDP [cytoplasm] + KLMA 60419 GPI G6 OG M1 M8[Golgi] [Golgi]

1586. KLMA 60419 GPI G6 OG M1 M9 ERAD misfold sec Kar2p complex
   13 H2O[endoplasmic reticulum] + 13 ATP [endoplasmic reticulum] + KLMA_60419_GPI_G6_OG_M1_M9 [endoplasmic reticulum] => 13 H+[endoplasmic reticulum] + 13 phosphate [endoplasmic reticulum] + 13 ADP [endoplasmic reticulum] + KLMA_60419_GPI_G6_OG_M1_M9_misf [endoplasmic reticulum]

1587. KLMA 30234 GPI G6 M9 cycle accumulation sec acc kar2p complex
   110 H2O[endoplasmic reticulum] + 110 ATP [endoplasmic reticulum] + KLMA_30234_GPI_G6_M9_misf2 [endoplasmic reticulum] => 110 H+[endoplasmic reticulum] + 110 phosphate [endoplasmic reticulum] + 110 ADP [endoplasmic reticulum] + KLMA_30234_GPI_G6_M9_misfolding_acc [endoplasmic reticulum]

1588. KLMA_30247_OG_M1_ERNG_FLI_NG_Cwh41p_complex ER Glycan trimming I
   3 H2O[endoplasmic reticulum] + KLMA_30247_OG_M1_G3M9 [endoplasmic reticulum] => 3 D-glucose[endoplasmic reticulum] + KLMA_30247_OG_M1_G2M9 [endoplasmic reticulum]

1589. KLMA_30247_OG_M1_ERNG_FLII_NG_Rot2p_complex ER Glycan trimming II
   3 H2O[endoplasmic reticulum] + KLMA_30247_OG_M1_G2M9 [endoplasmic reticulum] => 3 D-glucose[endoplasmic reticulum] + KLMA_30247_OG_M1_G1M9 [endoplasmic reticulum]

1590. KLMA_30247_OG_M1_ERNG_FLIII_NG_Rot2p_complex ER Glycan trimming III
   3 H2O[endoplasmic reticulum] + KLMA_30247_OG_M1_G1M9 [endoplasmic reticulum] => 3 D-glucose[endoplasmic reticulum] + KLMA_30247_OG_M1_M9 [endoplasmic reticulum]

1591. KLMA_30247_OG_M1_ERNG_FLIV_NG_Mns1p_complex ER demanosylation I
   3 H2O[endoplasmic reticulum] + KLMA_30247_OG_M1_M9 [endoplasmic reticulum] => 3 D-mannose [endoplasmic reticulum] + KLMA_30247_OG_M1_M8 [endoplasmic reticulum]

1592. KLMA_30247_OG_M1_M8_COPII_TransM_ERGL1B_sec_Sec12p_Sar1p_Sec23p_Sec24p_Bet1p_Bos1p_complex Pre budding complex forming for soluble proteins
   H2O[endoplasmic reticulum] + GTP [endoplasmic reticulum] + KLMA_30247_OG_M1_M8 [endoplasmic reticulum] => H+[endoplasmic reticulum] + GDP [endoplasmic reticulum] + phosphate [endoplasmic reticulum] + KLMA_30247_OG_M1_M8_COP_coated [endoplasmic reticulum]

1593. KLMA_30247_OG_M1_M8_COPII_common_ERGLA_Sec12p_Sar1p_Sec23p_Sec24p_Erv29p COPII formation
   KLMA_30247_OG_M1_M8_COP_coated [endoplasmic reticulum] => KLMA 30247 OG M1 M8 COP coated [cytoplasm]

1594. KLMA_30247_OG_M1_M8_COPII_common_ERGLA_Ypt1p_Uso1p_bug1p_Bet3p_Bet5p_Trs20p_Trs23p_Trs31p_Trs33p COPII fusion
   H2O [cytoplasm] + GTP [cytoplasm] + KLMA 30247 OG M1 M8 COP coated [cytoplasm] => H+ [cytoplasm] + phosphate [cytoplasm] + GDP [cytoplasm] + KLMA 30247 OG M1 M8[Golgi] [Golgi]

1595. KLMA 30247 OG M1 M9 ERAD misfold sec Kar2p complex
   19 H2O[endoplasmic reticulum] + 19 ATP [endoplasmic reticulum] + KLMA_30247_OG_M1_M9 [endoplasmic reticulum] => 19 H+[endoplasmic reticulum] + 19 phosphate [endoplasmic reticulum] + 19 ADP [endoplasmic reticulum] + KLMA_30247_OG_M1_M9_misf [endoplasmic reticulum]

1596. KLMA_30247_OG_M1_M9_ER demanosylation_s_ERAD3A_sec_Mns1p_complex
   3 H2O[endoplasmic reticulum] + KLMA_30247_OG_M1_M9_misf_G1 [endoplasmic reticulum] => 3 D-mannose [endoplasmic reticulum] + KLMA_30247_OG_M1_M9_misf_G2 [endoplasmic reticulum]

1597. KLMA_30247_OG_M1_M9_ERNG_FL_NG_Htm1p_Pdi1P complex ER demanosylation
   3 H2O[endoplasmic reticulum] + KLMA_30247_OG_M1_M9_misf_G2 [endoplasmic reticulum] => 3 D-mannose [endoplasmic reticulum] + KLMA_30247_OG_M1_M9_misf_G3 [endoplasmic reticulum]

1598. KLMA 30247 OG M1 M9 cycle accumulation sec acc kar2p complex
   190 H2O[endoplasmic reticulum] + 190 ATP [endoplasmic reticulum] + KLMA_30247_OG_M1_M9_misf2 [endoplasmic reticulum] => 190 H+[endoplasmic reticulum] + 190 phosphate [endoplasmic reticulum] + 190 ADP [endoplasmic reticulum] + KLMA_30247_OG_M1_M9_misfolding_acc [endoplasmic reticulum]

1599. KLMA 30267 ERAD misfold sec Kar2p complex
   7 H2O[endoplasmic reticulum] + 7 ATP [endoplasmic reticulum] + KLMA_30267 [endoplasmic reticulum] => 7 H+[endoplasmic reticulum] + 7 phosphate [endoplasmic reticulum] + 7 ADP [endoplasmic reticulum] + KLMA_30267_misf [endoplasmic reticulum]

1600. KLMA 30267 cycle accumulation sec acc kar2p complex
   70 H2O[endoplasmic reticulum] + 70 ATP [endoplasmic reticulum] + KLMA_30267_misf2 [endoplasmic reticulum] => 70 H+[endoplasmic reticulum] + 70 phosphate [endoplasmic reticulum] + 70 ADP [endoplasmic reticulum] + KLMA_30267_misfolding_acc [endoplasmic reticulum]

1601. KLMA_30267_COPII_TransM_ERGL1B_sec_Sec12p_Sar1p_Sec23p_Sec24p_Bet1p_Bos1p_complex Pre budding complex forming for soluble proteins
   H2O[endoplasmic reticulum] + GTP [endoplasmic reticulum] + KLMA_30267 [endoplasmic reticulum] => H+[endoplasmic reticulum] + GDP [endoplasmic reticulum] + phosphate [endoplasmic reticulum] + KLMA_30267_COP_coated [endoplasmic reticulum]

1602. KLMA_30267_COPII_common_ERGLA_Sec12p_Sar1p_Sec23p_Sec24p_Erv29p COPII formation
   KLMA_30267_COP_coated [endoplasmic reticulum] => KLMA 30267 COP coated [cytoplasm]

1603. KLMA_30267_COPII_common_ERGLA_Ypt1p_Uso1p_bug1p_Bet3p_Bet5p_Trs20p_Trs23p_Trs31p_Trs33p COPII fusion
   H2O [cytoplasm] + GTP [cytoplasm] + KLMA 30267 COP coated [cytoplasm] => H+ [cytoplasm] + phosphate [cytoplasm] + GDP [cytoplasm] + KLMA_30267[Golgi] [Golgi]

1604. KLMA_30269_ERNG_FLI_NG_Cwh41p_complex ER Glycan trimming I
   2 H2O[endoplasmic reticulum] + KLMA_30269_G3M9 [endoplasmic reticulum] => 2 D-glucose[endoplasmic reticulum] + KLMA_30269_G2M9 [endoplasmic reticulum]

1605. KLMA_30269_ERNG_FLII_NG_Rot2p_complex ER Glycan trimming II
   2 H2O[endoplasmic reticulum] + KLMA_30269_G2M9 [endoplasmic reticulum] => 2 D-glucose[endoplasmic reticulum] + KLMA_30269_G1M9 [endoplasmic reticulum]

1606. KLMA_30269_ERNG_FLIII_NG_Rot2p_complex ER Glycan trimming III
   2 H2O[endoplasmic reticulum] + KLMA_30269_G1M9 [endoplasmic reticulum] => 2 D-glucose[endoplasmic reticulum] + KLMA_30269_M9 [endoplasmic reticulum]

1607. KLMA_30269_ERNG_FLIV_NG_Mns1p_complex ER demanosylation I
   2 H2O[endoplasmic reticulum] + KLMA_30269_M9 [endoplasmic reticulum] => 2 D-mannose [endoplasmic reticulum] + KLMA_30269_M8 [endoplasmic reticulum]

1608. KLMA_30269_M8_COPII_TransM_ERGL1B_sec_Sec12p_Sar1p_Sec23p_Sec24p_Bet1p_Bos1p_complex Pre budding complex forming for soluble proteins
   H2O[endoplasmic reticulum] + GTP [endoplasmic reticulum] + KLMA_30269_M8 [endoplasmic reticulum] => H+[endoplasmic reticulum] + GDP [endoplasmic reticulum] + phosphate [endoplasmic reticulum] + KLMA_30269_M8_COP_coated [endoplasmic reticulum]

1609. KLMA_30269_M8_COPII_common_ERGLA_Sec12p_Sar1p_Sec23p_Sec24p_Erv29p COPII formation
   KLMA_30269_M8_COP_coated [endoplasmic reticulum] => KLMA 30269 M8 COP coated [cytoplasm]

1610. KLMA_30269_M8_COPII_common_ERGLA_Ypt1p_Uso1p_bug1p_Bet3p_Bet5p_Trs20p_Trs23p_Trs31p_Trs33p COPII fusion
   H2O [cytoplasm] + GTP [cytoplasm] + KLMA 30269 M8 COP coated [cytoplasm] => H+ [cytoplasm] + phosphate [cytoplasm] + GDP [cytoplasm] + KLMA 30269 M8[Golgi] [Golgi]

1611. KLMA 30269 M9 ERAD misfold sec Kar2p complex
   14 H2O[endoplasmic reticulum] + 14 ATP [endoplasmic reticulum] + KLMA_30269_M9 [endoplasmic reticulum] => 14 H+[endoplasmic reticulum] + 14 phosphate [endoplasmic reticulum] + 14 ADP [endoplasmic reticulum] + KLMA_30269_M9_misf [endoplasmic reticulum]

1612. KLMA_30269_M9_ER demanosylation_s_ERAD3A_sec_Mns1p_complex
   2 H2O[endoplasmic reticulum] + KLMA_30269_M9_misf_G1 [endoplasmic reticulum] => 2 D-mannose [endoplasmic reticulum] + KLMA_30269_M9_misf_G2 [endoplasmic reticulum]

1613. KLMA_30269_M9_ERNG_FL_NG_Htm1p_Pdi1P complex ER demanosylation
   2 H2O[endoplasmic reticulum] + KLMA_30269_M9_misf_G2 [endoplasmic reticulum] => 2 D-mannose [endoplasmic reticulum] + KLMA_30269_M9_misf_G3 [endoplasmic reticulum]

1614. KLMA 30269 M9 cycle accumulation sec acc kar2p complex
   140 H2O[endoplasmic reticulum] + 140 ATP [endoplasmic reticulum] + KLMA_30269_M9_misf2 [endoplasmic reticulum] => 140 H+[endoplasmic reticulum] + 140 phosphate [endoplasmic reticulum] + 140 ADP [endoplasmic reticulum] + KLMA_30269_M9_misfolding_acc [endoplasmic reticulum]

1615. KLMA 30274 ERAD misfold sec Kar2p complex
   12 H2O[endoplasmic reticulum] + 12 ATP [endoplasmic reticulum] + KLMA_30274 [endoplasmic reticulum] => 12 H+[endoplasmic reticulum] + 12 phosphate [endoplasmic reticulum] + 12 ADP [endoplasmic reticulum] + KLMA_30274_misf [endoplasmic reticulum]

1616. KLMA 30274 cycle accumulation sec acc kar2p complex
   120 H2O[endoplasmic reticulum] + 120 ATP [endoplasmic reticulum] + KLMA_30274_misf2 [endoplasmic reticulum] => 120 H+[endoplasmic reticulum] + 120 phosphate [endoplasmic reticulum] + 120 ADP [endoplasmic reticulum] + KLMA_30274_misfolding_acc [endoplasmic reticulum]

1617. KLMA_30274_COPII_TransM_ERGL1B_sec_Sec12p_Sar1p_Sec23p_Sec24p_Bet1p_Bos1p_complex Pre budding complex forming for soluble proteins
   H2O[endoplasmic reticulum] + GTP [endoplasmic reticulum] + KLMA_30274 [endoplasmic reticulum] => H+[endoplasmic reticulum] + GDP [endoplasmic reticulum] + phosphate [endoplasmic reticulum] + KLMA_30274_COP_coated [endoplasmic reticulum]

1618. KLMA_30274_COPII_common_ERGLA_Sec12p_Sar1p_Sec23p_Sec24p_Erv29p COPII formation
   KLMA_30274_COP_coated [endoplasmic reticulum] => KLMA 30274 COP coated [cytoplasm]

1619. KLMA_30274_COPII_common_ERGLA_Ypt1p_Uso1p_bug1p_Bet3p_Bet5p_Trs20p_Trs23p_Trs31p_Trs33p COPII fusion
   H2O [cytoplasm] + GTP [cytoplasm] + KLMA 30274 COP coated [cytoplasm] => H+ [cytoplasm] + phosphate [cytoplasm] + GDP [cytoplasm] + KLMA_30274[Golgi] [Golgi]

1620. KLMA_30276_ERNG_FLI_NG_Cwh41p_complex ER Glycan trimming I
   H2O[endoplasmic reticulum] + KLMA_30276_G3M9 [endoplasmic reticulum] => D-glucose[endoplasmic reticulum] + KLMA_30276_G2M9 [endoplasmic reticulum]

1621. KLMA_30276_ERNG_FLII_NG_Rot2p_complex ER Glycan trimming II
   H2O[endoplasmic reticulum] + KLMA_30276_G2M9 [endoplasmic reticulum] => D-glucose[endoplasmic reticulum] + KLMA_30276_G1M9 [endoplasmic reticulum]

1622. KLMA_30276_ERNG_FLIII_NG_Rot2p_complex ER Glycan trimming III
   H2O[endoplasmic reticulum] + KLMA_30276_G1M9 [endoplasmic reticulum] => D-glucose[endoplasmic reticulum] + KLMA_30276_M9 [endoplasmic reticulum]

1623. KLMA_30276_ERNG_FLIV_NG_Mns1p_complex ER demanosylation I
   H2O[endoplasmic reticulum] + KLMA_30276_M9 [endoplasmic reticulum] => D-mannose [endoplasmic reticulum] + KLMA_30276_M8 [endoplasmic reticulum]

1624. KLMA_30276_M8_COPII_TransM_ERGL1B_sec_Sec12p_Sar1p_Sec23p_Sec24p_Bet1p_Bos1p_complex Pre budding complex forming for soluble proteins
   H2O[endoplasmic reticulum] + GTP [endoplasmic reticulum] + KLMA_30276_M8 [endoplasmic reticulum] => H+[endoplasmic reticulum] + GDP [endoplasmic reticulum] + phosphate [endoplasmic reticulum] + KLMA_30276_M8_COP_coated [endoplasmic reticulum]

1625. KLMA_30276_M8_COPII_common_ERGLA_Sec12p_Sar1p_Sec23p_Sec24p_Erv29p COPII formation
   KLMA_30276_M8_COP_coated [endoplasmic reticulum] => KLMA 30276 M8 COP coated [cytoplasm]

1626. KLMA_30276_M8_COPII_common_ERGLA_Ypt1p_Uso1p_bug1p_Bet3p_Bet5p_Trs20p_Trs23p_Trs31p_Trs33p COPII fusion
   H2O [cytoplasm] + GTP [cytoplasm] + KLMA 30276 M8 COP coated [cytoplasm] => H+ [cytoplasm] + phosphate [cytoplasm] + GDP [cytoplasm] + KLMA 30276 M8[Golgi] [Golgi]

1627. KLMA 30276 M9 ERAD misfold sec Kar2p complex
   15 H2O[endoplasmic reticulum] + 15 ATP [endoplasmic reticulum] + KLMA_30276_M9 [endoplasmic reticulum] => 15 H+[endoplasmic reticulum] + 15 phosphate [endoplasmic reticulum] + 15 ADP [endoplasmic reticulum] + KLMA_30276_M9_misf [endoplasmic reticulum]

1628. KLMA_30276_M9_ER demanosylation_s_ERAD3A_sec_Mns1p_complex
   H2O[endoplasmic reticulum] + KLMA_30276_M9_misf_G1 [endoplasmic reticulum] => D-mannose [endoplasmic reticulum] + KLMA_30276_M9_misf_G2 [endoplasmic reticulum]

1629. KLMA_30276_M9_ERNG_FL_NG_Htm1p_Pdi1P complex ER demanosylation
   H2O[endoplasmic reticulum] + KLMA_30276_M9_misf_G2 [endoplasmic reticulum] => D-mannose [endoplasmic reticulum] + KLMA_30276_M9_misf_G3 [endoplasmic reticulum]

1630. KLMA 30276 M9 cycle accumulation sec acc kar2p complex
   150 H2O[endoplasmic reticulum] + 150 ATP [endoplasmic reticulum] + KLMA_30276_M9_misf2 [endoplasmic reticulum] => 150 H+[endoplasmic reticulum] + 150 phosphate [endoplasmic reticulum] + 150 ADP [endoplasmic reticulum] + KLMA_30276_M9_misfolding_acc [endoplasmic reticulum]

1631. KLMA_30281_ERNG_FLI_NG_Cwh41p_complex ER Glycan trimming I
   3 H2O[endoplasmic reticulum] + KLMA_30281_G3M9 [endoplasmic reticulum] => 3 D-glucose[endoplasmic reticulum] + KLMA_30281_G2M9 [endoplasmic reticulum]

1632. KLMA_30281_ERNG_FLII_NG_Rot2p_complex ER Glycan trimming II
   3 H2O[endoplasmic reticulum] + KLMA_30281_G2M9 [endoplasmic reticulum] => 3 D-glucose[endoplasmic reticulum] + KLMA_30281_G1M9 [endoplasmic reticulum]

1633. KLMA_30281_ERNG_FLIII_NG_Rot2p_complex ER Glycan trimming III
   3 H2O[endoplasmic reticulum] + KLMA_30281_G1M9 [endoplasmic reticulum] => 3 D-glucose[endoplasmic reticulum] + KLMA_30281_M9 [endoplasmic reticulum]

1634. KLMA_30281_ERNG_FLIV_NG_Mns1p_complex ER demanosylation I
   3 H2O[endoplasmic reticulum] + KLMA_30281_M9 [endoplasmic reticulum] => 3 D-mannose [endoplasmic reticulum] + KLMA_30281_M8 [endoplasmic reticulum]

1635. KLMA_30281_M8_s_COPII_normal_ERGL1A_sec_Sec12p_Sar1p_Sec23p_Sec24p_Erv29p_Bet1p_Bos1p_complex Pre budding complex forming for soluble proteins
   H2O[endoplasmic reticulum] + GTP [endoplasmic reticulum] + KLMA_30281_M8 [endoplasmic reticulum] => H+[endoplasmic reticulum] + GDP [endoplasmic reticulum] + phosphate [endoplasmic reticulum] + KLMA_30281_M8_COP_coated [endoplasmic reticulum]

1636. KLMA_30281_M8_COPII_common_ERGLA_Sec12p_Sar1p_Sec23p_Sec24p_Erv29p COPII formation
   KLMA_30281_M8_COP_coated [endoplasmic reticulum] => KLMA 30281 M8 COP coated [cytoplasm]

1637. KLMA_30281_M8_COPII_common_ERGLA_Ypt1p_Uso1p_bug1p_Bet3p_Bet5p_Trs20p_Trs23p_Trs31p_Trs33p COPII fusion
   H2O [cytoplasm] + GTP [cytoplasm] + KLMA 30281 M8 COP coated [cytoplasm] => H+ [cytoplasm] + phosphate [cytoplasm] + GDP [cytoplasm] + KLMA 30281 M8[Golgi] [Golgi]

1638. KLMA 30281 M9 ERAD misfold sec Kar2p complex
   13 H2O[endoplasmic reticulum] + 13 ATP [endoplasmic reticulum] + KLMA_30281_M9 [endoplasmic reticulum] => 13 H+[endoplasmic reticulum] + 13 phosphate [endoplasmic reticulum] + 13 ADP [endoplasmic reticulum] + KLMA_30281_M9_misf [endoplasmic reticulum]

1639. KLMA_30281_M9_ER demanosylation_s_ERAD3A_sec_Mns1p_complex
   3 H2O[endoplasmic reticulum] + KLMA_30281_M9_misf_G1 [endoplasmic reticulum] => 3 D-mannose [endoplasmic reticulum] + KLMA_30281_M9_misf_G2 [endoplasmic reticulum]

1640. KLMA_30281_M9_ERNG_FL_NG_Htm1p_Pdi1P complex ER demanosylation
   3 H2O[endoplasmic reticulum] + KLMA_30281_M9_misf_G2 [endoplasmic reticulum] => 3 D-mannose [endoplasmic reticulum] + KLMA_30281_M9_misf_G3 [endoplasmic reticulum]

1641. KLMA 30281 M9 cycle accumulation sec acc kar2p complex
   130 H2O[endoplasmic reticulum] + 130 ATP [endoplasmic reticulum] + KLMA_30281_M9_misf2 [endoplasmic reticulum] => 130 H+[endoplasmic reticulum] + 130 phosphate [endoplasmic reticulum] + 130 ADP [endoplasmic reticulum] + KLMA_30281_M9_misfolding_acc [endoplasmic reticulum]

1642. KLMA_30302_ERNG_FLI_NG_Cwh41p_complex ER Glycan trimming I
   3 H2O[endoplasmic reticulum] + KLMA_30302_G3M9 [endoplasmic reticulum] => 3 D-glucose[endoplasmic reticulum] + KLMA_30302_G2M9 [endoplasmic reticulum]

1643. KLMA_30302_ERNG_FLII_NG_Rot2p_complex ER Glycan trimming II
   3 H2O[endoplasmic reticulum] + KLMA_30302_G2M9 [endoplasmic reticulum] => 3 D-glucose[endoplasmic reticulum] + KLMA_30302_G1M9 [endoplasmic reticulum]

1644. KLMA_30302_ERNG_FLIII_NG_Rot2p_complex ER Glycan trimming III
   3 H2O[endoplasmic reticulum] + KLMA_30302_G1M9 [endoplasmic reticulum] => 3 D-glucose[endoplasmic reticulum] + KLMA_30302_M9 [endoplasmic reticulum]

1645. KLMA_30302_ERNG_FLIV_NG_Mns1p_complex ER demanosylation I
   3 H2O[endoplasmic reticulum] + KLMA_30302_M9 [endoplasmic reticulum] => 3 D-mannose [endoplasmic reticulum] + KLMA_30302_M8 [endoplasmic reticulum]

1646. KLMA_30302_M8_COPII_TransM_ERGL1B_sec_Sec12p_Sar1p_Sec23p_Sec24p_Bet1p_Bos1p_complex Pre budding complex forming for soluble proteins
   H2O[endoplasmic reticulum] + GTP [endoplasmic reticulum] + KLMA_30302_M8 [endoplasmic reticulum] => H+[endoplasmic reticulum] + GDP [endoplasmic reticulum] + phosphate [endoplasmic reticulum] + KLMA_30302_M8_COP_coated [endoplasmic reticulum]

1647. KLMA_30302_M8_COPII_common_ERGLA_Sec12p_Sar1p_Sec23p_Sec24p_Erv29p COPII formation
   KLMA_30302_M8_COP_coated [endoplasmic reticulum] => KLMA 30302 M8 COP coated [cytoplasm]

1648. KLMA_30302_M8_COPII_common_ERGLA_Ypt1p_Uso1p_bug1p_Bet3p_Bet5p_Trs20p_Trs23p_Trs31p_Trs33p COPII fusion
   H2O [cytoplasm] + GTP [cytoplasm] + KLMA 30302 M8 COP coated [cytoplasm] => H+ [cytoplasm] + phosphate [cytoplasm] + GDP [cytoplasm] + KLMA 30302 M8[Golgi] [Golgi]

1649. KLMA 30302 M9 ERAD misfold sec Kar2p complex
   25 H2O[endoplasmic reticulum] + 25 ATP [endoplasmic reticulum] + KLMA_30302_M9 [endoplasmic reticulum] => 25 H+[endoplasmic reticulum] + 25 phosphate [endoplasmic reticulum] + 25 ADP [endoplasmic reticulum] + KLMA_30302_M9_misf [endoplasmic reticulum]

1650. KLMA_30302_M9_ER demanosylation_s_ERAD3A_sec_Mns1p_complex
   3 H2O[endoplasmic reticulum] + KLMA_30302_M9_misf_G1 [endoplasmic reticulum] => 3 D-mannose [endoplasmic reticulum] + KLMA_30302_M9_misf_G2 [endoplasmic reticulum]

1651. KLMA_30302_M9_ERNG_FL_NG_Htm1p_Pdi1P complex ER demanosylation
   3 H2O[endoplasmic reticulum] + KLMA_30302_M9_misf_G2 [endoplasmic reticulum] => 3 D-mannose [endoplasmic reticulum] + KLMA_30302_M9_misf_G3 [endoplasmic reticulum]

1652. KLMA_70218_GPI_GPI transfer using sugar and lipid dispatched from misfolded GPI protein_GPIR_complex
   6-O-2-O-alpha-D-mannosyl-(1-2)-{alpha-D-mannosyl-2-O-((2-aminoethyl)phosphoryl)-(1-2)-alpha-D-mannosyl-(1-6)-2-O-((2-aminoethyl)phosphoryl)-alpha-D-mannosyl-(1-4)-alpha-D-glucosaminyl}-O-inositol-P-ceramide C (C26) [endoplasmic reticulum] + KLMA_70218 [endoplasmic reticulum] => H2O[endoplasmic reticulum] + KLMA_70218_GPI_G6 [endoplasmic reticulum]

1653. KLMA 70218 GPI G6 ERAD misfold sec Kar2p complex
   7 H2O[endoplasmic reticulum] + 7 ATP [endoplasmic reticulum] + KLMA_70218_GPI_G6 [endoplasmic reticulum] => 7 H+[endoplasmic reticulum] + 7 phosphate [endoplasmic reticulum] + 7 ADP [endoplasmic reticulum] + KLMA_70218_GPI_G6_misf [endoplasmic reticulum]

1654. KLMA_70218_GPI_G6_COPII_GPI_ERGL1C_sec_Sec12p_Sar1p_Sec23p_Sec24p_Emp24p_Erp1p_Erp2p_Erv25p_Bos1p_Bet1p_complex Pre budding complex forming for GPI-anchored proteins
   H2O[endoplasmic reticulum] + GTP [endoplasmic reticulum] + KLMA_70218_GPI_G6 [endoplasmic reticulum] => H+[endoplasmic reticulum] + GDP [endoplasmic reticulum] + phosphate [endoplasmic reticulum] + KLMA_70218_GPI_G6_GPI_G1_COP [endoplasmic reticulum]

1655. KLMA_70218_GPI_G6_COPII_GPI_ERGLB_Sec13p_Sec31p_Sec16p_Sed4p_Sec5p_Sec17p COPII formation
   KLMA_70218_GPI_G6_GPI_G1_COP [endoplasmic reticulum] => KLMA 70218 GPI G6 GPI G2 COP [cytoplasm]

1656. KLMA_70218_GPI_G6_COPII_GPI_ERGLB_Ypt1p_Uso1p_bug1p_Bet3p_Bet5p_Trs20p_Trs23p_Trs31p_Trs33p COPII fusion
   H2O [cytoplasm] + GTP [cytoplasm] + KLMA 70218 GPI G6 GPI G2 COP [cytoplasm] => H+ [cytoplasm] + phosphate [cytoplasm] + GDP [cytoplasm] + KLMA 70218 GPI G6[Golgi] [Golgi]

1657. KLMA 30302 M9 cycle accumulation sec acc kar2p complex
   250 H2O[endoplasmic reticulum] + 250 ATP [endoplasmic reticulum] + KLMA_30302_M9_misf2 [endoplasmic reticulum] => 250 H+[endoplasmic reticulum] + 250 phosphate [endoplasmic reticulum] + 250 ADP [endoplasmic reticulum] + KLMA_30302_M9_misfolding_acc [endoplasmic reticulum]

1658. KLMA_30305_ERNG_FLI_NG_Cwh41p_complex ER Glycan trimming I
   2 H2O[endoplasmic reticulum] + KLMA_30305_G3M9 [endoplasmic reticulum] => 2 D-glucose[endoplasmic reticulum] + KLMA_30305_G2M9 [endoplasmic reticulum]

1659. KLMA_30305_ERNG_FLII_NG_Rot2p_complex ER Glycan trimming II
   2 H2O[endoplasmic reticulum] + KLMA_30305_G2M9 [endoplasmic reticulum] => 2 D-glucose[endoplasmic reticulum] + KLMA_30305_G1M9 [endoplasmic reticulum]

1660. KLMA_30305_ERNG_FLIII_NG_Rot2p_complex ER Glycan trimming III
   2 H2O[endoplasmic reticulum] + KLMA_30305_G1M9 [endoplasmic reticulum] => 2 D-glucose[endoplasmic reticulum] + KLMA_30305_M9 [endoplasmic reticulum]

1661. KLMA_30305_ERNG_FLIV_NG_Mns1p_complex ER demanosylation I
   2 H2O[endoplasmic reticulum] + KLMA_30305_M9 [endoplasmic reticulum] => 2 D-mannose [endoplasmic reticulum] + KLMA_30305_M8 [endoplasmic reticulum]

1662. KLMA_30305_M8_COPII_TransM_ERGL1B_sec_Sec12p_Sar1p_Sec23p_Sec24p_Bet1p_Bos1p_complex Pre budding complex forming for soluble proteins
   H2O[endoplasmic reticulum] + GTP [endoplasmic reticulum] + KLMA_30305_M8 [endoplasmic reticulum] => H+[endoplasmic reticulum] + GDP [endoplasmic reticulum] + phosphate [endoplasmic reticulum] + KLMA_30305_M8_COP_coated [endoplasmic reticulum]

Subsystem: Transport